A KEGG organism pathway
Organism: Chlamydia trachomatis L3/404/LN (Prokaryotes > Bacteria > Chlamydiota > Chlamydia)
Derived from the reference map by orthology, which does not show that the pathway is active here.

Reaction sequence 1:
1. L-Glutamate <=> L-Glutamyl-tRNA(Glu). tRNA(Glu) + L-Glutamate + ATP <=> L-Glutamyl-tRNA(Glu) + Diphosphate + AMP (R05578, EC 6.1.1.17). Catalysed by glutamyl-tRNA synthetase: L3404_00465.
2. L-Glutamyl-tRNA(Glu) <=> (S)-4-Amino-5-oxopentanoate. L-Glutamyl-tRNA(Glu) + NADPH + H+ <=> (S)-4-Amino-5-oxopentanoate + tRNA(Glu) + NADP+ (R04109, EC 1.2.1.70). Catalysed by glutamyl-tRNA reductase: L3404_00697.
3. (S)-4-Amino-5-oxopentanoate <=> 5-Aminolevulinate. 5-Aminolevulinate <=> (S)-4-Amino-5-oxopentanoate (R02272, EC 5.4.3.8). Catalysed by glutamate-1-semialdehyde 2,1-aminomutase: L3404_00213.
4. 5-Aminolevulinate <=> Porphobilinogen. 2 5-Aminolevulinate <=> Porphobilinogen + 2 H2O (R00036, EC 4.2.1.24). Catalysed by porphobilinogen synthase: L3404_00665.
5. Porphobilinogen <=> Hydroxymethylbilane. 4 Porphobilinogen + H2O <=> Hydroxymethylbilane + 4 Ammonia (R00084, EC 2.5.1.61). Catalysed by hydroxymethylbilane synthase: L3404_00304.
6. Hydroxymethylbilane <=> Uroporphyrinogen III. Hydroxymethylbilane <=> Uroporphyrinogen III + H2O (R03165, EC 4.2.1.75). Catalysed by uroporphyrinogen-III synthase: L3404_00452.
7. Uroporphyrinogen III <=> Coproporphyrinogen III. Uroporphyrinogen III <=> Coproporphyrinogen III + 4 CO2 (R03197, EC 4.1.1.37). Catalysed by uroporphyrinogen decarboxylase: L3404_00791.
8. Coproporphyrinogen III <=> Protoporphyrinogen IX. Coproporphyrinogen III + 2 S-Adenosyl-L-methionine <=> Protoporphyrinogen IX + 2 CO2 + 2 L-Methionine + 2 5'-Deoxyadenosine (R06895, EC 1.3.98.3). Catalysed by oxygen-independent coproporphyrinogen III oxidase: L3404_00790.
9. Protoporphyrinogen IX <=> Protoporphyrin. Protoporphyrinogen IX + 3 Oxygen <=> Protoporphyrin + 3 Hydrogen peroxide (R03222, EC 1.3.3.4). Catalysed by protoporphyrinogen/coproporphyrinogen III oxidase: L3404_00789.
10. Protoporphyrin <=> Heme. Protoporphyrin + Fe2+ <=> Heme + 2 H+ (R00310, EC 4.98.1.1). Catalysed by protoporphyrin/coproporphyrin ferrochelatase: L3404_00510.

Reaction sequence 2:
1. Phosphoenolpyruvate + D-Erythrose 4-phosphate <=> 2-Dehydro-3-deoxy-D-arabino-heptonate 7-phosphate. Phosphoenolpyruvate + D-Erythrose 4-phosphate + H2O <=> 2-Dehydro-3-deoxy-D-arabino-heptonate 7-phosphate + Orthophosphate (R01826, EC 2.5.1.54). Catalysed by 3-deoxy-7-phosphoheptulonate synthase: L3404_00396.
2. 2-Dehydro-3-deoxy-D-arabino-heptonate 7-phosphate <=> 3-Dehydroquinate. 2-Dehydro-3-deoxy-D-arabino-heptonate 7-phosphate <=> 3-Dehydroquinate + Orthophosphate (R03083, EC 4.2.3.4). Catalysed by 3-dehydroquinate synthase: L3404_00383.
3. 3-Dehydroquinate <=> 3-Dehydroshikimate. 3-Dehydroquinate <=> 3-Dehydroshikimate + H2O (R03084, EC 4.2.1.10). Catalysed by 3-dehydroquinate dehydratase / shikimate dehydrogenase: L3404_00384.
4. 3-Dehydroshikimate <=> Shikimate. Shikimate + NADP+ <=> 3-Dehydroshikimate + NADPH + H+ (R02413, EC 1.1.1.25). Catalysed by 3-dehydroquinate dehydratase / shikimate dehydrogenase: L3404_00384.
5. Shikimate <=> Shikimate 3-phosphate. ATP + Shikimate <=> ADP + Shikimate 3-phosphate (R02412, EC 2.7.1.71). Catalysed by shikimate kinase: L3404_00381.
6. Shikimate 3-phosphate <=> 5-O-(1-Carboxyvinyl)-3-phosphoshikimate. Phosphoenolpyruvate + Shikimate 3-phosphate <=> Orthophosphate + 5-O-(1-Carboxyvinyl)-3-phosphoshikimate (R03460, EC 2.5.1.19). Catalysed by 3-phosphoshikimate 1-carboxyvinyltransferase: L3404_00380.
7. 5-O-(1-Carboxyvinyl)-3-phosphoshikimate <=> Chorismate. 5-O-(1-Carboxyvinyl)-3-phosphoshikimate <=> Chorismate + Orthophosphate (R01714, EC 4.2.3.5). Catalysed by chorismate synthase: L3404_00382.

Reaction sequence 3 (genes listed for only part of it):
1. GTP <=> 2,5-Diamino-6-(5-phospho-D-ribosylamino)pyrimidin-4(3H)-one. GTP + 4 H2O <=> Formate + 2,5-Diamino-6-(5-phospho-D-ribosylamino)pyrimidin-4(3H)-one + 2 Orthophosphate (R00425, EC 3.5.4.25). Catalysed by 3,4-dihydroxy 2-butanone 4-phosphate synthase / GTP cyclohydrolase II: L3404_00771.
2. 2,5-Diamino-6-(5-phospho-D-ribosylamino)pyrimidin-4(3H)-one <=> 5-Amino-6-(5'-phosphoribosylamino)uracil. 2,5-Diamino-6-(5-phospho-D-ribosylamino)pyrimidin-4(3H)-one + H2O <=> 5-Amino-6-(5'-phosphoribosylamino)uracil + Ammonia (R03459, EC 3.5.4.26). Catalysed by diaminohydroxyphosphoribosylaminopyrimidine deaminase / 5-amino-6-(5-phosphoribosylamino)uracil reductase: L3404_00770.
3. 5-Amino-6-(5'-phosphoribosylamino)uracil <=> 5-Amino-6-(5'-phospho-D-ribitylamino)uracil. 5-Amino-6-(5'-phospho-D-ribitylamino)uracil + NADP+ <=> 5-Amino-6-(5'-phosphoribosylamino)uracil + NADPH + H+ (R03458, EC 1.1.1.193). Catalysed by diaminohydroxyphosphoribosylaminopyrimidine deaminase / 5-amino-6-(5-phosphoribosylamino)uracil reductase: L3404_00770.
4. 5-Amino-6-(5'-phospho-D-ribitylamino)uracil <=> 5-Amino-6-(1-D-ribitylamino)uracil. Reaction R07280. No gene is listed for this step.
5. New starting compound: D-Ribulose 5-phosphate <=> L-3,4-Dihydroxybutan-2-one 4-phosphate. D-Ribulose 5-phosphate <=> L-3,4-Dihydroxybutan-2-one 4-phosphate + Formate (R07281, EC 4.1.99.12). Catalysed by 3,4-dihydroxy 2-butanone 4-phosphate synthase / GTP cyclohydrolase II: L3404_00771.
6. 5-Amino-6-(1-D-ribitylamino)uracil + L-3,4-Dihydroxybutan-2-one 4-phosphate <=> 6,7-Dimethyl-8-(D-ribityl)lumazine. 5-Amino-6-(1-D-ribitylamino)uracil + L-3,4-Dihydroxybutan-2-one 4-phosphate <=> 6,7-Dimethyl-8-(D-ribityl)lumazine + 2 H2O + Orthophosphate (R04457, EC 2.5.1.78). Catalysed by 6,7-dimethyl-8-ribityllumazine synthase: L3404_00772.
7. 6,7-Dimethyl-8-(D-ribityl)lumazine <=> Riboflavin. 2 6,7-Dimethyl-8-(D-ribityl)lumazine <=> Riboflavin + 5-Amino-6-(1-D-ribitylamino)uracil (R00066, EC 2.5.1.9). Catalysed by riboflavin synthase: L3404_00420.
8. Riboflavin <=> FMN. ATP + Riboflavin <=> ADP + FMN (R00549, EC 2.7.1.26). Catalysed by riboflavin kinase / FMN adenylyltransferase: L3404_00094.
9. FMN <=> FAD. ATP + FMN <=> Diphosphate + FAD (R00161, EC 2.7.7.2). Catalysed by riboflavin kinase / FMN adenylyltransferase: L3404_00094.

Reaction sequence 4 (genes listed for only part of it):
1. D-Glyceraldehyde 3-phosphate + Pyruvate <=> 1-Deoxy-D-xylulose 5-phosphate. Pyruvate + D-Glyceraldehyde 3-phosphate <=> 1-Deoxy-D-xylulose 5-phosphate + CO2 (R05636, EC 2.2.1.7). Catalysed by 1-deoxy-D-xylulose-5-phosphate synthase: L3404_00342.
2. 1-Deoxy-D-xylulose 5-phosphate <=> 2-C-Methyl-D-erythritol 4-phosphate. 2-C-Methyl-D-erythritol 4-phosphate + NADP+ <=> 1-Deoxy-D-xylulose 5-phosphate + NADPH + H+ (R05688, EC 1.1.1.267). Catalysed by 1-deoxy-D-xylulose-5-phosphate reductoisomerase: L3404_00074.
3. 2-C-Methyl-D-erythritol 4-phosphate <=> 4-(Cytidine 5'-diphospho)-2-C-methyl-D-erythritol. 2-C-Methyl-D-erythritol 4-phosphate + CTP <=> 4-(Cytidine 5'-diphospho)-2-C-methyl-D-erythritol + Diphosphate (R05633, EC 2.7.7.60). Catalysed by 2-C-methyl-D-erythritol 4-phosphate cytidylyltransferase: L3404_00482.
4. 4-(Cytidine 5'-diphospho)-2-C-methyl-D-erythritol <=> 2-Phospho-4-(cytidine 5'-diphospho)-2-C-methyl-D-erythritol. 4-(Cytidine 5'-diphospho)-2-C-methyl-D-erythritol + ATP <=> 2-Phospho-4-(cytidine 5'-diphospho)-2-C-methyl-D-erythritol + ADP (R05634, EC 2.7.1.148). Catalysed by 4-diphosphocytidyl-2-C-methyl-D-erythritol kinase: L3404_00852.
5. 2-Phospho-4-(cytidine 5'-diphospho)-2-C-methyl-D-erythritol <=> 2-C-Methyl-D-erythritol 2,4-cyclodiphosphate. 2-Phospho-4-(cytidine 5'-diphospho)-2-C-methyl-D-erythritol <=> 2-C-Methyl-D-erythritol 2,4-cyclodiphosphate + CMP (R05637, EC 4.6.1.12). Catalysed by 2-C-methyl-D-erythritol 2,4-cyclodiphosphate synthase: L3404_00453.
6. 2-C-Methyl-D-erythritol 2,4-cyclodiphosphate <=> 1-Hydroxy-2-methyl-2-butenyl 4-diphosphate. 2-C-Methyl-D-erythritol 2,4-cyclodiphosphate + 2 Reduced ferredoxin <=> 1-Hydroxy-2-methyl-2-butenyl 4-diphosphate + H2O + 2 Oxidized ferredoxin (R08689, EC 1.17.7.1). Catalysed by (E)-4-hydroxy-3-methylbut-2-enyl-diphosphate synthase: L3404_00059. Alternatively: 1-Hydroxy-2-methyl-2-butenyl 4-diphosphate + H2O + Oxidized flavodoxin <=> 2-C-Methyl-D-erythritol 2,4-cyclodiphosphate + Reduced flavodoxin (R10859, EC 1.17.7.3). Catalysed by (E)-4-hydroxy-3-methylbut-2-enyl-diphosphate synthase: L3404_00059.
7. 1-Hydroxy-2-methyl-2-butenyl 4-diphosphate <=> Isopentenyl diphosphate. 1-Hydroxy-2-methyl-2-butenyl 4-diphosphate + 2 Reduced ferredoxin + 2 H+ <=> Isopentenyl diphosphate + 2 Oxidized ferredoxin + H2O (R05884, EC 1.17.7.4). Catalysed by 4-hydroxy-3-methylbut-2-en-1-yl diphosphate reductase: L3404_00915.
8. Isopentenyl diphosphate <=> Dimethylallyl diphosphate. Reaction R01123. No gene is listed for this step.

Reaction sequence 5 (genes listed for only part of it):
1. L-Aspartate <=> 4-Phospho-L-aspartate. ATP + L-Aspartate <=> ADP + 4-Phospho-L-aspartate (R00480, EC 2.7.2.4). Catalysed by aspartate kinase: L3404_00376.
2. 4-Phospho-L-aspartate <=> L-Aspartate 4-semialdehyde. L-Aspartate 4-semialdehyde + Orthophosphate + NADP+ <=> 4-Phospho-L-aspartate + NADPH + H+ (R02291, EC 1.2.1.11). Catalysed by aspartate-semialdehyde dehydrogenase: L3404_00377.
3. L-Aspartate 4-semialdehyde <=> (2S,4S)-4-Hydroxy-2,3,4,5-tetrahydrodipicolinate. L-Aspartate 4-semialdehyde + Pyruvate <=> (2S,4S)-4-Hydroxy-2,3,4,5-tetrahydrodipicolinate + H2O (R10147, EC 4.3.3.7). Catalysed by 4-hydroxy-tetrahydrodipicolinate synthase: L3404_00375.
4. (2S,4S)-4-Hydroxy-2,3,4,5-tetrahydrodipicolinate <=> 2,3,4,5-Tetrahydrodipicolinate. 2,3,4,5-Tetrahydrodipicolinate + NAD+ + H2O <=> (2S,4S)-4-Hydroxy-2,3,4,5-tetrahydrodipicolinate + NADH + H+ (R04198, EC 1.17.1.8). Catalysed by 4-hydroxy-tetrahydrodipicolinate reductase: L3404_00378. Alternatively: 2,3,4,5-Tetrahydrodipicolinate + NADP+ + H2O <=> (2S,4S)-4-Hydroxy-2,3,4,5-tetrahydrodipicolinate + NADPH + H+ (R04199, EC 1.17.1.8). Catalysed by 4-hydroxy-tetrahydrodipicolinate reductase: L3404_00378.
5. 2,3,4,5-Tetrahydrodipicolinate <=> LL-2,6-Diaminoheptanedioate. LL-2,6-Diaminoheptanedioate + 2-Oxoglutarate <=> 2,3,4,5-Tetrahydrodipicolinate + L-Glutamate + H2O (R07613, EC 2.6.1.83). Catalysed by LL-diaminopimelate aminotransferase: L3404_00405.
6. LL-2,6-Diaminoheptanedioate <=> meso-2,6-Diaminoheptanedioate (R02735, EC 5.1.1.7). Catalysed by diaminopimelate epimerase: L3404_00449.
7. meso-2,6-Diaminoheptanedioate <=> L-Lysine. Reaction R00451. No gene is listed for this step.

Reaction sequence 6 (genes listed for only part of it):
1. D-Glucose 1-phosphate <=> ADP-glucose. ATP + D-Glucose 1-phosphate <=> Diphosphate + ADP-glucose (R00948, EC 2.7.7.27). Catalysed by glucose-1-phosphate adenylyltransferase: L3404_00514.
2. ADP-glucose <=> Amylose. ADP-glucose + Amylose <=> ADP + Amylose (R02421, EC 2.4.1.21). Catalysed by starch synthase: L3404_00845.
3. Amylose <=> Starch (R02110, EC 2.4.1.18). Catalysed by 1,4-alpha-glucan branching enzyme: L3404_00924.
4. Starch <=> Maltodextrin. Starch + n H2O <=> (n+1) Maltodextrin (R11261, EC 3.2.1.68). Catalysed by isoamylase: L3404_00044.
5. Maltodextrin <=> 1-alpha-D-[(1->4)-alpha-D-Glucosyl](n-1)-alpha-D-glucopyranoside. Reaction R01824. No gene is listed for this step.
6. 1-alpha-D-[(1->4)-alpha-D-Glucosyl](n-1)-alpha-D-glucopyranoside <=> alpha,alpha-Trehalose. Reaction R11256. No gene is listed for this step.

Reaction sequence 7:
1. Dimethylallyl diphosphate + Isopentenyl diphosphate <=> Geranyl diphosphate. Dimethylallyl diphosphate + Isopentenyl diphosphate <=> Diphosphate + Geranyl diphosphate (R01658, EC 2.5.1.1). Catalysed by geranylgeranyl diphosphate synthase, type II: L3404_00659.
2. Geranyl diphosphate + Isopentenyl diphosphate <=> trans,trans-Farnesyl diphosphate. Geranyl diphosphate + Isopentenyl diphosphate <=> Diphosphate + trans,trans-Farnesyl diphosphate (R02003, EC 2.5.1.10). Catalysed by geranylgeranyl diphosphate synthase, type II: L3404_00659.
3. trans,trans-Farnesyl diphosphate + Isopentenyl diphosphate <=> Geranylgeranyl diphosphate. trans,trans-Farnesyl diphosphate + Isopentenyl diphosphate <=> Diphosphate + Geranylgeranyl diphosphate (R02061, EC 2.5.1.29). Catalysed by geranylgeranyl diphosphate synthase, type II: L3404_00659.

Further reactions:
- trans-Anhydromevalonate 5-phosphate <=> Isopentenyl phosphate. trans-Anhydromevalonate 5-phosphate <=> Isopentenyl phosphate + CO2 (R12895, EC 4.1.1.126). Catalysed by flavin prenyltransferase: L3404_00223.
- Glycine <=> L-Serine. 5,10-Methylenetetrahydrofolate + Glycine + H2O <=> Tetrahydrofolate + L-Serine (R00945, EC 2.1.2.1). Catalysed by glycine hydroxymethyltransferase: L3404_00451.
- Glycine <=> Ammonia. Glycine + Tetrahydrofolate + NAD+ <=> 5,10-Methylenetetrahydrofolate + Ammonia + CO2 + NADH + H+ (R01221, EC 1.4.1.27). Catalysed by dihydrolipoyl dehydrogenase: L3404_00585; glycine cleavage system H protein: L3404_00287.
- Demethylmenaquinol <=> Menaquinol. Demethylmenaquinol + S-Adenosyl-L-methionine <=> Menaquinol + S-Adenosyl-L-homocysteine (R09736, EC 2.1.1.163). Catalysed by demethylmenaquinone methyltransferase / 2-methoxy-6-polyprenyl-1,4-benzoquinol methylase: L3404_00447.
- 4-Hydroxybenzoate + all-trans-Polyprenyl diphosphate <=> 4-Hydroxy-3-polyprenylbenzoate. all-trans-Polyprenyl diphosphate + 4-Hydroxybenzoate <=> 4-Hydroxy-3-polyprenylbenzoate + Diphosphate (R05000, EC 2.5.1.39). Catalysed by 4-hydroxybenzoate polyprenyltransferase: L3404_00222.
- 4-Hydroxy-3-polyprenylbenzoate <=> 2-Polyprenylphenol. 2-Polyprenylphenol + CO2 <=> 4-Hydroxy-3-polyprenylbenzoate (R04985, EC 4.1.1.98). Catalysed by flavin prenyltransferase: L3404_00223.
- 2-Methoxy-6-all-trans-polyprenyl-1,4-benzoquinol <=> 5-Methoxy-2-methyl-3-(all-trans-polyprenyl)benzene-1,4-diol. S-Adenosyl-L-methionine + 2-Methoxy-6-all-trans-polyprenyl-1,4-benzoquinol <=> S-Adenosyl-L-homocysteine + 5-Methoxy-2-methyl-3-(all-trans-polyprenyl)benzene-1,4-diol (R09737, EC 2.1.1.201). Catalysed by demethylmenaquinone methyltransferase / 2-methoxy-6-polyprenyl-1,4-benzoquinol methylase: L3404_00447.
- D-Mannose 6-phosphate <=> D-Mannose 1-phosphate (R01818, EC 5.4.2.8). Catalysed by phosphomannomutase: L3404_00300.
- Anthraniloyl-CoA <=> 2-Methylquinolin-4-ol. Anthraniloyl-CoA + 2 Malonyl-CoA <=> 2-Methylquinolin-4-ol + 3 CO2 + 3 CoA (R12049, EC 2.3.1.-). Catalysed by acyl carrier protein: L3404_00241.
- Indoleglycerol phosphate <=> Indole. Indoleglycerol phosphate <=> Indole + D-Glyceraldehyde 3-phosphate (R02340, EC 4.2.1.20). Catalysed by tryptophan synthase alpha chain: L3404_00171; tryptophan synthase beta chain: L3404_00170.
- (S)-Malate <=> Oxaloacetate. (S)-Malate + NAD+ <=> Oxaloacetate + NADH + H+ (R00342, EC 1.1.1.37). Catalysed by malate dehydrogenase: L3404_00390.
- Indoleglycerol phosphate <=> L-Tryptophan. L-Serine + Indoleglycerol phosphate <=> L-Tryptophan + D-Glyceraldehyde 3-phosphate + H2O (R02722, EC 4.2.1.20). Catalysed by tryptophan synthase alpha chain: L3404_00171; tryptophan synthase beta chain: L3404_00170.
- Phenylpyruvate <=> L-Phenylalanine. L-Phenylalanine + 2-Oxoglutarate <=> Phenylpyruvate + L-Glutamate (R00694, EC 2.6.1.1). Catalysed by aspartate aminotransferase: L3404_00670.
- trans,trans-Farnesyl diphosphate <=> di-trans,poly-cis-Undecaprenyl diphosphate. trans,trans-Farnesyl diphosphate + 8 Isopentenyl diphosphate <=> di-trans,poly-cis-Undecaprenyl diphosphate + 8 Diphosphate (R06447, EC 2.5.1.31). Catalysed by undecaprenyl diphosphate synthase: L3404_00470.
- Acyl-carrier protein + Malonyl-CoA <=> Malonyl-[acyl-carrier protein]. Malonyl-CoA + Acyl-carrier protein <=> CoA + Malonyl-[acyl-carrier protein] (R01626, EC 2.3.1.39). Catalysed by [acyl-carrier-protein] S-malonyltransferase: L3404_00243.
- Acetyl-CoA <=> Malonyl-CoA. ATP + Acetyl-CoA + HCO3- <=> ADP + Orthophosphate + Malonyl-CoA (R00742, EC 6.4.1.2). Catalysed by acetyl-CoA carboxylase, biotin carboxylase subunit: L3404_00126; acetyl-CoA carboxylase carboxyl transferase subunit alpha: L3404_00270; acetyl-CoA carboxylase carboxyl transferase subunit beta: L3404_00298; acetyl-CoA carboxylase biotin carboxyl carrier protein: L3404_00125.
- Malonyl-CoA <=> Dodecanoyl-[acyl-carrier protein]. Malonyl-CoA + Acetyl-CoA <=> Dodecanoyl-[acyl-carrier protein] (R11671). Catalysed by 3-oxoacyl-[acyl-carrier protein] reductase: L3404_00242; enoyl-[acyl-carrier protein] reductase I: L3404_00105; [acyl-carrier-protein] S-malonyltransferase: L3404_00243.
- L-Aspartate <=> Oxaloacetate. L-Aspartate + 2-Oxoglutarate <=> Oxaloacetate + L-Glutamate (R00355, EC 2.6.1.1). Catalysed by aspartate aminotransferase: L3404_00670.
- Pyruvate <=> Phosphoenolpyruvate. ATP + Pyruvate <=> ADP + Phosphoenolpyruvate (R00200, EC 2.7.1.40). Catalysed by pyruvate kinase: L3404_00343.
- Pyruvate <=> Acetyl-CoA. Pyruvate + CoA + NAD+ <=> Acetyl-CoA + CO2 + NADH + H+ (R00209, EC 1.2.1.104). Catalysed by pyruvate dehydrogenase E1 component subunit alpha: L3404_00250; pyruvate dehydrogenase E1 component subunit beta: L3404_00251; dihydrolipoyl dehydrogenase: L3404_00585; pyruvate dehydrogenase E2 component (dihydrolipoyllysine-residue acetyltransferase): L3404_00252.
- Oxaloacetate <=> Phosphoenolpyruvate. GTP + Oxaloacetate <=> GDP + Phosphoenolpyruvate + CO2 (R00431, EC 4.1.1.32). Catalysed by phosphoenolpyruvate carboxykinase (GTP): L3404_00750.
- Oxaloacetate <=> Phosphoenolpyruvate. ITP + Oxaloacetate <=> IDP + Phosphoenolpyruvate + CO2 (R00726, EC 4.1.1.32). Catalysed by phosphoenolpyruvate carboxykinase (GTP): L3404_00750.
- 4-Coumarate <=> 4-Hydroxystyrene. 4-Coumarate <=> 4-Hydroxystyrene + CO2 (R02952, EC 4.1.1.102). Catalysed by flavin prenyltransferase: L3404_00223.
- L-Tyrosine <=> 3-(4-Hydroxyphenyl)pyruvate. L-Tyrosine + 2-Oxoglutarate <=> 3-(4-Hydroxyphenyl)pyruvate + L-Glutamate (R00734, EC 2.6.1.1). Catalysed by aspartate aminotransferase: L3404_00670.
- Dimethylallyl diphosphate <=> tRNA containing 6-isopentenyladenosine. Dimethylallyl diphosphate + tRNA adenine <=> Diphosphate + tRNA containing 6-isopentenyladenosine (R01122, EC 2.5.1.75). Catalysed by tRNA dimethylallyltransferase: L3404_00814.
- Dimethylallyl diphosphate <=> 1-Hydroxy-2-methyl-2-butenyl 4-diphosphate. Dimethylallyl diphosphate + 2 Oxidized ferredoxin + H2O <=> 1-Hydroxy-2-methyl-2-butenyl 4-diphosphate + 2 Reduced ferredoxin + 2 H+ (R08210, EC 1.17.7.4). Catalysed by 4-hydroxy-3-methylbut-2-en-1-yl diphosphate reductase: L3404_00915.
- 3-[(1-Carboxyvinyl)oxy]benzoate <=> 6-Amino-6-deoxyfutalosine. S-Adenosyl-L-methionine + 3-[(1-Carboxyvinyl)oxy]benzoate + H2O <=> 6-Amino-6-deoxyfutalosine + L-Methionine + HCO3- (R10667, EC 2.5.1.120). Catalysed by aminodeoxyfutalosine synthase: L3404_00445.
- Dehypoxanthine futalosine <=> Cyclic dehypoxanthine futalosine. Dehypoxanthine futalosine + S-Adenosyl-L-methionine <=> Cyclic dehypoxanthine futalosine + 5'-Deoxyadenosine + L-Methionine (R08588, EC 1.21.98.1). Catalysed by cyclic dehypoxanthinyl futalosine synthase: L3404_00815.
- L-Valine <=> 3-Methyl-2-oxobutanoic acid. L-Valine + H2O + NAD+ <=> 3-Methyl-2-oxobutanoic acid + Ammonia + NADH + H+ (R01434, EC 1.4.1.9). Catalysed by leucine dehydrogenase: L3404_00821.
- L-Isoleucine <=> (S)-3-Methyl-2-oxopentanoic acid. L-Isoleucine + NAD+ + H2O <=> (S)-3-Methyl-2-oxopentanoic acid + Ammonia + NADH + H+ (R02196, EC 1.4.1.9). Catalysed by leucine dehydrogenase: L3404_00821.
- 2-Oxoglutarate <=> Succinyl-CoA. 2-Oxoglutarate + CoA + NAD+ <=> Succinyl-CoA + CO2 + NADH + H+ (R08549, EC 1.2.1.105). Catalysed by 2-oxoglutarate dehydrogenase E1 component: L3404_00056; dihydrolipoyl dehydrogenase: L3404_00585; 2-oxoglutarate dehydrogenase E2 component (dihydrolipoamide succinyltransferase): L3404_00057, L3404_00415.
- Uroporphyrinogen I <=> Coproporphyrinogen I. Uroporphyrinogen I <=> Coproporphyrinogen I + 4 CO2 (R04972, EC 4.1.1.37). Catalysed by uroporphyrinogen decarboxylase: L3404_00791.
- Coproporphyrinogen III <=> Coproporphyrin III. Coproporphyrinogen III + 3 Oxygen <=> Coproporphyrin III + 3 Hydrogen peroxide (R04178, EC 1.3.3.15). Catalysed by protoporphyrinogen/coproporphyrinogen III oxidase: L3404_00789.
- 3-Phospho-D-glycerate <=> 3-Phospho-D-glyceroyl phosphate. ATP + 3-Phospho-D-glycerate <=> ADP + 3-Phospho-D-glyceroyl phosphate (R01512, EC 2.7.2.3). Catalysed by phosphoglycerate kinase: L3404_00732.
- 2-Phospho-D-glycerate <=> Phosphoenolpyruvate. 2-Phospho-D-glycerate <=> Phosphoenolpyruvate + H2O (R00658, EC 4.2.1.11). Catalysed by enolase 1/2/3: L3404_00615.
- 2-Phospho-D-glycerate <=> 3-Phospho-D-glycerate (R01518, EC 5.4.2.11). Catalysed by 2,3-bisphosphoglycerate-dependent phosphoglycerate mutase: L3404_00762.
- CDP-diacylglycerol <=> Phosphatidylserine. CDP-diacylglycerol + L-Serine <=> CMP + Phosphatidylserine (R01800, EC 2.7.8.8). Catalysed by CDP-diacylglycerol---serine O-phosphatidyltransferase: L3404_00878.
- Phosphatidylserine <=> Phosphatidylethanolamine. Phosphatidylserine <=> Phosphatidylethanolamine + CO2 (R02055, EC 4.1.1.65). Catalysed by phosphatidylserine decarboxylase: L3404_00738.
- Phosphatidate <=> CDP-diacylglycerol. CTP + Phosphatidate <=> Diphosphate + CDP-diacylglycerol (R01799, EC 2.7.7.41). Catalysed by phosphatidate cytidylyltransferase: L3404_00471.
- Phosphatidate <=> 1-Acyl-sn-glycerol 3-phosphate. Phosphatidate + CoA <=> 1-Acyl-sn-glycerol 3-phosphate + Acyl-CoA (R02241, EC 2.3.1.51). Catalysed by 1-acyl-sn-glycerol-3-phosphate acyltransferase: L3404_00473, L3404_00823.
- ADP <=> ATP. ATP + NDP <=> ADP + Nucleoside triphosphate (R00331, EC 2.7.4.6). Catalysed by nucleoside-diphosphate kinase: L3404_00526.
- sn-Glycerol 3-phosphate <=> Glycerone phosphate. sn-Glycerol 3-phosphate + NAD+ <=> Glycerone phosphate + NADH + H+ (R00842, EC 1.1.1.94). Catalysed by glycerol-3-phosphate dehydrogenase (NAD(P)+): L3404_00754.
- sn-Glycerol 3-phosphate <=> Glycerone phosphate. sn-Glycerol 3-phosphate + NADP+ <=> Glycerone phosphate + NADPH + H+ (R00844, EC 1.1.1.94). Catalysed by glycerol-3-phosphate dehydrogenase (NAD(P)+): L3404_00754.
- D-Ribulose 5-phosphate <=> D-Xylulose 5-phosphate (R01529, EC 5.1.3.1). Catalysed by ribulose-phosphate 3-epimerase: L3404_00123.
- 2-Polyprenyl-6-methoxy-1,4-benzoquinone <=> 2-Polyprenyl-3-methyl-6-methoxy-1,4-benzoquinone. 2-Polyprenyl-6-methoxy-1,4-benzoquinone + S-Adenosyl-L-methionine <=> 2-Polyprenyl-3-methyl-6-methoxy-1,4-benzoquinone + S-Adenosyl-L-homocysteine (R08774). Catalysed by demethylmenaquinone methyltransferase / 2-methoxy-6-polyprenyl-1,4-benzoquinol methylase: L3404_00447.
- D-Fructose 6-phosphate <=> D-Fructose 1,6-bisphosphate. ATP + D-Fructose 6-phosphate <=> ADP + D-Fructose 1,6-bisphosphate (R00756, EC 2.7.1.11). Catalysed by 6-phosphofructokinase 1: L3404_00206.
- D-Fructose 1,6-bisphosphate <=> Glycerone phosphate + D-Glyceraldehyde 3-phosphate (R01068, EC 4.1.2.13). Catalysed by fructose-bisphosphate aldolase, class I: L3404_00218.
- D-Glyceraldehyde 3-phosphate <=> Glycerone phosphate (R01015, EC 5.3.1.1). Catalysed by triosephosphate isomerase (TIM): L3404_00338.
- D-Glyceraldehyde 3-phosphate + D-Fructose 6-phosphate <=> D-Erythrose 4-phosphate + D-Xylulose 5-phosphate. D-Fructose 6-phosphate + D-Glyceraldehyde 3-phosphate <=> D-Erythrose 4-phosphate + D-Xylulose 5-phosphate (R01067, EC 2.2.1.1). Catalysed by transketolase: L3404_00797.
- D-Glyceraldehyde 3-phosphate + Sedoheptulose 7-phosphate <=> D-Xylulose 5-phosphate + D-Ribose 5-phosphate. Sedoheptulose 7-phosphate + D-Glyceraldehyde 3-phosphate <=> D-Ribose 5-phosphate + D-Xylulose 5-phosphate (R01641, EC 2.2.1.1). Catalysed by transketolase: L3404_00797.
- D-Fructose 6-phosphate <=> D-Fructose 1,6-bisphosphate. Diphosphate + D-Fructose 6-phosphate <=> Orthophosphate + D-Fructose 1,6-bisphosphate (R00764, EC 2.7.1.90). Catalysed by diphosphate-dependent phosphofructokinase: L3404_00208.
- 2-Oxoadipate <=> Glutaryl-CoA. 2-Oxoadipate + CoA + NAD+ <=> Glutaryl-CoA + CO2 + NADH + H+ (R01933, EC 1.2.1.-). Catalysed by dihydrolipoyl dehydrogenase: L3404_00585; 2-oxoglutarate dehydrogenase E2 component (dihydrolipoamide succinyltransferase): L3404_00057, L3404_00415.
- Indole <=> L-Tryptophan. L-Serine + Indole <=> L-Tryptophan + H2O (R00674, EC 4.2.1.20). Catalysed by tryptophan synthase alpha chain: L3404_00171; tryptophan synthase beta chain: L3404_00170.
- L-Arginine <=> Agmatine. L-Arginine <=> Agmatine + CO2 (R00566, EC 4.1.1.19). Catalysed by arginine decarboxylase: L3404_00387.
- (S)-Malate <=> Fumarate. (S)-Malate <=> Fumarate + H2O (R01082, EC 4.2.1.2). Catalysed by fumarate hydratase, class II: L3404_00911.
- alpha-D-Glucose 6-phosphate <=> beta-D-Glucose 6-phosphate (R02739, EC 5.3.1.9). Catalysed by glucose-6-phosphate isomerase: L3404_00392.
- beta-D-Glucose 6-phosphate <=> D-Glucono-1,5-lactone 6-phosphate. beta-D-Glucose 6-phosphate + NADP+ <=> D-Glucono-1,5-lactone 6-phosphate + NADPH + H+ (R02736, EC 1.1.1.363, 1.1.1.49). Catalysed by glucose-6-phosphate 1-dehydrogenase: L3404_00186.
- D-Glucono-1,5-lactone 6-phosphate <=> 6-Phospho-D-gluconate. D-Glucono-1,5-lactone 6-phosphate + H2O <=> 6-Phospho-D-gluconate (R02035, EC 3.1.1.31). Catalysed by 6-phosphogluconolactonase: L3404_00187.
- 6-Phospho-D-gluconate <=> D-Ribulose 5-phosphate. 6-Phospho-D-gluconate + NADP+ <=> D-Ribulose 5-phosphate + CO2 + NADPH + H+ (R01528, EC 1.1.1.44). Catalysed by 6-phosphogluconate dehydrogenase: L3404_00066.
- 6-Phospho-D-gluconate <=> D-Ribulose 5-phosphate. 6-Phospho-D-gluconate + NAD+ <=> D-Ribulose 5-phosphate + CO2 + NADH + H+ (R10221, EC 1.1.1.343). Catalysed by 6-phosphogluconate dehydrogenase: L3404_00066.
- beta-D-Glucose 6-phosphate <=> D-Glucono-1,5-lactone 6-phosphate. beta-D-Glucose 6-phosphate + NAD+ <=> D-Glucono-1,5-lactone 6-phosphate + NADH + H+ (R10907, EC 1.1.1.363). Catalysed by glucose-6-phosphate 1-dehydrogenase: L3404_00186.
- alpha-D-Glucose 6-phosphate <=> beta-D-Fructose 6-phosphate (R02740, EC 5.3.1.9). Catalysed by glucose-6-phosphate isomerase: L3404_00392.
- alpha-D-Glucose 6-phosphate <=> D-Fructose 6-phosphate (R13199, EC 5.3.1.9). Catalysed by glucose-6-phosphate isomerase: L3404_00392.
- D-Glucose 6-phosphate <=> D-Fructose 6-phosphate (R00771, EC 5.3.1.9). Catalysed by glucose-6-phosphate isomerase: L3404_00392.
- Starch <=> D-Glucose 1-phosphate. Starch + Orthophosphate <=> Amylose + D-Glucose 1-phosphate (R02111, EC 2.4.1.1). Catalysed by glycogen phosphorylase: L3404_00253; 4-alpha-glucanotransferase: L3404_00088.
- Succinate <=> Succinyl-CoA. ATP + Succinate + CoA <=> ADP + Orthophosphate + Succinyl-CoA (R00405, EC 6.2.1.5). Catalysed by succinyl-CoA synthetase alpha subunit: L3404_00874; succinyl-CoA synthetase beta subunit: L3404_00873.
- Succinate <=> Fumarate. Quinone + Succinate <=> Hydroquinone + Fumarate (R02164, EC 1.3.5.1). Catalysed by succinate dehydrogenase flavoprotein subunit: L3404_00620; succinate dehydrogenase iron-sulfur subunit: L3404_00619; succinate dehydrogenase cytochrome b subunit: L3404_00621.
- Fe-coproporphyrin III <=> Coproporphyrin III. Fe-coproporphyrin III + 2 H+ <=> Coproporphyrin III + Fe2+ (R11329, EC 4.99.1.9). Catalysed by protoporphyrin/coproporphyrin ferrochelatase: L3404_00510.
- Aminofructose 6-phosphate <=> Iminoerythrose 4-phosphate. Aminofructose 6-phosphate + D-Ribose 5-phosphate <=> Iminoerythrose 4-phosphate + Sedoheptulose 7-phosphate (R06590, EC 2.2.1.1). Catalysed by transketolase: L3404_00797.
- AMP <=> ADP. ATP + AMP <=> 2 ADP (R00127, EC 2.7.4.3). Catalysed by adenylate kinase: L3404_00130.
- Xanthosine 5'-phosphate <=> Xanthosine. Xanthosine 5'-phosphate + H2O <=> Xanthosine + Orthophosphate (R02719, EC 3.1.3.5). Catalysed by 5'/3'-nucleotidase: L3404_00221.
- L-Leucine <=> 4-Methyl-2-oxopentanoate. L-Leucine + H2O + NAD+ <=> 4-Methyl-2-oxopentanoate + Ammonia + NADH + H+ (R01088, EC 1.4.1.9). Catalysed by leucine dehydrogenase: L3404_00821.
- Apo-[acyl-carrier protein] <=> Acyl-carrier protein. CoA + Apo-[acyl-carrier protein] <=> Adenosine 3',5'-bisphosphate + Acyl-carrier protein (R01625, EC 2.7.8.7). Catalysed by holo-[acyl-carrier protein] synthase: L3404_00101.
- 2-Octaprenyl-6-methoxy-1,4-benzoquinone <=> 2-Octaprenyl-3-methyl-6-methoxy-1,4-benzoquinone. 2-Octaprenyl-6-methoxy-1,4-benzoquinone + S-Adenosyl-L-methionine <=> 2-Octaprenyl-3-methyl-6-methoxy-1,4-benzoquinone + S-Adenosyl-L-homocysteine (R04990). Catalysed by demethylmenaquinone methyltransferase / 2-methoxy-6-polyprenyl-1,4-benzoquinol methylase: L3404_00447.
- (S)-3-Methyl-2-oxopentanoic acid + Enzyme N6-(lipoyl)lysine <=> [Dihydrolipoyllysine-residue (2-methylpropanoyl)transferase] S-(2-methylbutanoyl)dihydrolipoyllysine + CO2 (R04225, EC 1.2.4.4). Catalysed by 2-oxoisovalerate dehydrogenase E1 component: L3404_00352.
- Enzyme N6-(dihydrolipoyl)lysine + NAD+ <=> Enzyme N6-(lipoyl)lysine + NADH + H+ (R07618, EC 1.8.1.4). Catalysed by dihydrolipoyl dehydrogenase: L3404_00585.

Other genes on the map:
- L3404_00861: putative glycerol-3-phosphate acyltransferase PlsX [K03621; EC 2.3.1.274]

This pathway is Biosynthesis of secondary metabolites - Chlamydia trachomatis L3/404/LN.
KEGG pathway ctrn01110
Class: Pathway map

Modules complete in this genome:
- Shikimate pathway, phosphoenolpyruvate + erythrose-4P => chorismate (M00022)
- Heme biosynthesis, plants and bacteria, glutamate => heme (M00121)
